One subsystem of Path2Models BMID000000141984, a genome-scale metabolic model of Mycobacterium tuberculosis KZN 4207: 8 reactions and 15 genes.
The model assigns no subsystems; reactions are grouped by the KEGG pathway of their KEGG reaction, so a group may be only a fragment of its pathway. Arrows are two-way because the pipeline did not curate directions.

- H(+) + NADH(2-) + acetyl-CoA(4-) <=> CoA + acetaldehyde + NAD(+) in the intracellular. acetaldehyde:NAD+ oxidoreductase (CoA-acetylating) (EC 1.2.1.10), encoded by TBSG_03601 or MetaCyc_GH4Y_153_MONOMER or MetaCyc_GH4Y_229_MONOMER or MetaCyc_GH4Y_469_MONOMER or MetaCyc_GH4Y_797_MONOMER or MetaCyc_GH4Y_1138_MONOMER or MetaCyc_GH4Y_3643_MONOMER. KEGG R00228.
- pyruvate + acetaldehyde <=> 4-hydroxy-2-oxopentanoate in the intracellular. 4-hydroxy-2-oxopentanoate pyruvate-lyase (acetaldehyde-forming) (EC 4.1.3.39), encoded by TBSG_03539 or TBSG_03600 or MetaCyc_GH4Y_3581_MONOMER or MetaCyc_GH4Y_3642_MONOMER. KEGG R00750.
- H2O + 2-Hydroxy-2,4-pentadienoate <=> 4-hydroxy-2-oxopentanoate in the intracellular. R02601 (EC 4.2.1.-, 4.2.1.80), encoded by TBSG_03602. KEGG R02601.
- H(+) + 2,6-Dioxo-6-phenylhexa-3-enoate <=> biphenyl-2,3-diol + dioxygen in the intracellular. Biphenyl-2,3-diol:oxygen 1,2-oxidoreductase (decyclizing) (EC 1.13.11.39), encoded by MetaCyc_GH4Y_3676_MONOMER. KEGG R03462.
- H(+) + 2-Hydroxy-6-oxo-(2'-aminophenyl)-hexa-2,4-dienoate <=> 2'-aminobiphenyl-2,3-diol + dioxygen in the intracellular. R05415 (EC 1.13.11.-, 1.13.11.39), encoded by MetaCyc_GH4Y_3676_MONOMER. KEGG R05415.
- H(+) + 9H-carbazole + dioxygen + NADPH <=> 2'-aminobiphenyl-2,3-diol + NADP(+) in the intracellular. 9H-carbazole,NADPH:oxygen oxidoreductase (2,3-hydroxylating) (EC 1.14.12.22), no gene assigned. KEGG R09512.
- H2O + 2-Hydroxy-6-oxo-(2'-aminophenyl)-hexa-2,4-dienoate <=> H(+) + anthranilate + 2-Hydroxy-2,4-pentadienoate in the intracellular. 2-hydroxy-6-oxo-(2'-aminophenyl)-hexa-2,4-dienoate benzoylhydrolase (EC 3.7.1.-, 3.7.1.13), encoded by MetaCyc_GH4Y_3677_MONOMER. KEGG R05365.
- H(+) + (3E)-2-oxohex-3-enedioate <=> CO(2) + 2-Hydroxy-2,4-pentadienoate in the intracellular. 4-Oxalocrotonate carboxy-lyase (EC 4.1.1.77), encoded by MetaCyc_GH4Y_3644_MONOMER. KEGG R02602.

Subsystem: Dioxin degradation